# De Novo Triacylglycerol Biosynthesis TG(18:0/20:0/22:6(4Z,7Z,10Z,13Z,16Z,19Z)) (SMP0018346, PW019221)

Organism: Homo sapiens
Category: Metabolic

## Description
A triglyceride (TG, triacylglycerol, TAG, or triacylglyceride) is an ester derived from glycerol and three fatty acids. Triglycerides are the main constituents of body fat in humans and other animals, as well as vegetable fat. They are also present in the blood to enable the bidirectional transference of adipose fat and blood glucose from the liver, and are a major component of human skin oils. (Wikipedia) De novo biosynthesis of triglycerides is also known as the phosphatidic acid pathway, and it is mainly associated with the liver and adipose tissue. All membrane-localized enzymes are coloured dark green in the image. First, dihydroxyacetone phosphate (or glycerone phosphate) from glycolysis is used by the cytosolic enzyme glycerol-3-phosphate dehydrogenase [NAD(+)] to synthesize sn-glycerol 3-phosphate. Second, the mitochondrial outer membrane enzyme glycerol-3-phosphate acyltransferase esterifies an acyl-group to the sn-1 position of sn-glycerol 3-phosphate to form 1-acyl-sn-glycerol 3-phosphate (lysophosphatidic acid or LPA). The next three steps are localized to the endoplasmic reticulum membrane. The enzyme 1-acyl-sn-glycerol-3-phosphate acyltransferase converts LPA into phosphatidic acid (1,2-diacyl-sn-glycerol 3-phosphate) by esterifying an acyl-group to the sn-2 position of the glycerol backbone. Next, magnesium-dependent phosphatidate phosphatase catalyzes the conversion of phosphatidic acid into diacylglycerol. Last, the enzyme diacylglycerol O-acyltransferase synthesizes triacylglycerol from diacylglycerol and a fatty acyl-CoA.

## Reactions
1. NADH + Dihydroxyacetone phosphate + Hydrogen Ion => NAD + Glycerol 3-phosphate; catalyst: Glycerol-3-phosphate dehydrogenase [NAD(+)], cytoplasmic (GPD1)
2. Stearoyl-CoA + Glycerol 3-phosphate => Coenzyme A + LPA(18:0/0:0); catalyst: Glycerol-3-phosphate acyltransferase 1, mitochondrial (GPAM)
3. Eicosanoyl-CoA + LPA(18:0/0:0) => Coenzyme A + PA(18:0/20:0); catalyst: 1-acyl-sn-glycerol-3-phosphate acyltransferase alpha (AGPAT1)
4. PA(18:0/20:0) + Water => DG(18:0/20:0/0:0) + Phosphate; catalyst: Phosphatidate phosphatase LPIN1 (LPIN1)
5. Docosahexaenoyl-CoA + DG(18:0/20:0/0:0) => Coenzyme A + TG(18:0/20:0/22:6(4Z,7Z,10Z,13Z,16Z,19Z)); catalyst: Diacylglycerol O-acyltransferase 1 (DGAT1)

## Linked pathways
Glycolysis via Dihydroxyacetone phosphate

## Proteins
Glycerol-3-phosphate acyltransferase 1, mitochondrial (GPAM, Q9HCL2); Glycerol-3-phosphate dehydrogenase [NAD(+)], cytoplasmic (GPD1, P21695); 1-acyl-sn-glycerol-3-phosphate acyltransferase alpha (AGPAT1, Q99943); Diacylglycerol O-acyltransferase 1 (DGAT1, O75907); Phosphatidate phosphatase LPIN1 (LPIN1, Q14693)

## Metabolites
Coenzyme A; DG(18:0/20:0/0:0); Dihydroxyacetone phosphate; Docosahexaenoyl-CoA; Eicosanoyl-CoA; Glycerol 3-phosphate; Hydrogen Ion; LPA(18:0/0:0); NAD; NADH; PA(18:0/20:0); Phosphate; Stearoyl-CoA; TG(18:0/20:0/22:6(4Z,7Z,10Z,13Z,16Z,19Z)); Water

## References
PMID 18238778, PMID 21873652, PMID 16214399, PMID 8944226, PMID 24549054, PMID 7772607, PMID 14702039, PMID 17974005